Pathway: Metabolic pathways - Pieris rapae (cabbage white) (part 5 of 10)
KEGG pathway prap01100
Organism: Pieris rapae (cabbage white) (Eukaryotes > Animals > Insects > Lepidoptera)
The steps and any description are KEGG's general ones. This genome's genes are matched to them by orthology.

## beta-Oxidation, peroxisome, tri/dihydroxycholestanoyl-CoA => choloyl/chenodeoxycholoyl-CoA (module M00862, partly present)
Step 3: (24R,25R)-3alpha,7alpha,12alpha,24-Tetrahydroxy-5beta-cholestanoyl-CoA <=> 3alpha,7alpha,12alpha-Trihydroxy-5beta-24-oxocholestanoyl-CoA. (24R,25R)-3alpha,7alpha,12alpha,24-Tetrahydroxy-5beta-cholestanoyl-CoA + NAD+ <=> 3alpha,7alpha,12alpha-Trihydroxy-5beta-24-oxocholestanoyl-CoA + NADH + H+ (R04812, EC 1.1.1.-). Catalysed by (3R)-3-hydroxyacyl-CoA dehydrogenase / 3a,7a,12a-trihydroxy-5b-cholest-24-enoyl-CoA hydratase / enoyl-CoA hydratase 2: 110991438.
Step 4: 3alpha,7alpha,12alpha-Trihydroxy-5beta-24-oxocholestanoyl-CoA <=> Choloyl-CoA. Propanoyl-CoA + Choloyl-CoA <=> CoA + 3alpha,7alpha,12alpha-Trihydroxy-5beta-24-oxocholestanoyl-CoA (R03719, EC 2.3.1.176). Catalysed by sterol carrier protein 2: ScpX.
Step 5: New starting compound: (25S)-3alpha,7alpha-Dihydroxy-5beta-cholestanoyl-CoA <=> (24E)-3alpha,7alpha-Dihydroxy-5beta-cholest-24-enoyl-CoA. Reaction R08740. No gene is listed for this step.
Step 6: (24E)-3alpha,7alpha-Dihydroxy-5beta-cholest-24-enoyl-CoA <=> (24R,25R)-3alpha,7alpha,24-Trihydroxy-5beta-cholestanoyl-CoA. (24E)-3alpha,7alpha-Dihydroxy-5beta-cholest-24-enoyl-CoA + H2O <=> (24R,25R)-3alpha,7alpha,24-Trihydroxy-5beta-cholestanoyl-CoA (R04809, EC 4.2.1.107). Catalysed by (3R)-3-hydroxyacyl-CoA dehydrogenase / 3a,7a,12a-trihydroxy-5b-cholest-24-enoyl-CoA hydratase / enoyl-CoA hydratase 2: 110991438.
Step 7: (24R,25R)-3alpha,7alpha,24-Trihydroxy-5beta-cholestanoyl-CoA <=> 3alpha,7alpha-Dihydroxy-5beta-24-oxocholestanoyl-CoA. (24R,25R)-3alpha,7alpha,24-Trihydroxy-5beta-cholestanoyl-CoA + NAD+ <=> 3alpha,7alpha-Dihydroxy-5beta-24-oxocholestanoyl-CoA + NADH + H+ (R04810, EC 1.1.1.-). Catalysed by (3R)-3-hydroxyacyl-CoA dehydrogenase / 3a,7a,12a-trihydroxy-5b-cholest-24-enoyl-CoA hydratase / enoyl-CoA hydratase 2: 110991438.
Step 8: 3alpha,7alpha-Dihydroxy-5beta-24-oxocholestanoyl-CoA <=> Chenodeoxycholoyl-CoA. Propanoyl-CoA + Chenodeoxycholoyl-CoA <=> CoA + 3alpha,7alpha-Dihydroxy-5beta-24-oxocholestanoyl-CoA (R04811, EC 2.3.1.176). Catalysed by sterol carrier protein 2: ScpX.

## Pyrimidine deoxyribonucleotide biosynthesis, UDP => dTTP (module M00938, partly present)
Step 1: UDP <=> dUDP. Reaction R02018 (RnrS), as in step 7 of module M00053.
Step 2: dUDP <=> dUTP. Reaction R02331 (110994348, nmdyn-D7, 110999125, awd, 123689324), as in step 8 of module M00053.
Step 3: dUTP <=> dUMP. dUTP + H2O <=> dUMP + Diphosphate (R02100, EC 3.6.1.23). Catalysed by dUTP diphosphatase: dUTPase (110992443).
Step 4: dUMP <=> dTMP. dUMP + 5,10-Methylenetetrahydrofolate <=> Dihydrofolate + dTMP (R02101, EC 2.1.1.45). Catalysed by thymidylate synthase: Tyms (111001717).
Step 5: dTMP <=> dTDP. ATP + dTMP <=> ADP + dTDP (R02094, EC 2.7.4.9). Catalysed by dTMP kinase: 110992495.
Step 6: dTDP <=> dTTP. ATP + dTDP <=> ADP + dTTP (R02093, EC 2.7.4.6). Catalysed by nucleoside-diphosphate kinase: 110994348, nmdyn-D7, 110999125, awd; adenylate/nucleoside-diphosphate kinase: 123689324.

## Heme biosynthesis, bacteria, glutamyl-tRNA => coproporphyrin III => heme (module M00926, partly present)
Step 1: L-Glutamyl-tRNA(Glu) <=> (S)-4-Amino-5-oxopentanoate. Reaction R04109. No gene is listed for this step.
Step 2: (S)-4-Amino-5-oxopentanoate <=> 5-Aminolevulinate. Reaction R02272. No gene is listed for this step.
Step 3: 5-Aminolevulinate <=> Porphobilinogen. Reaction R00036 (110991824), as in step 2 of module M00868.
Step 4: Porphobilinogen <=> Hydroxymethylbilane. Reaction R00084 (l(3)02640), as in step 3 of module M00868.
Step 5: Hydroxymethylbilane <=> Uroporphyrinogen III. Reaction R03165 (Uros1), as in step 4 of module M00868.
Step 6: Uroporphyrinogen III <=> Coproporphyrinogen III. Reaction R03197 (Urod), as in step 5 of module M00868.
Step 7: Coproporphyrinogen III <=> Coproporphyrin III. Coproporphyrinogen III + 3 Oxygen <=> Coproporphyrin III + 3 Hydrogen peroxide (R04178, EC 1.3.3.15). Catalysed by protoporphyrinogen/coproporphyrinogen III oxidase: Ppox.
Step 8: Coproporphyrin III <=> Fe-coproporphyrin III. Fe-coproporphyrin III + 2 H+ <=> Coproporphyrin III + Fe2+ (R11329, EC 4.99.1.9). Catalysed by protoporphyrin/coproporphyrin ferrochelatase: FeCH.
Step 9: Fe-coproporphyrin III <=> Heme. Reaction R11522. No gene is listed for this step.

## NAD biosynthesis, tryptophan => quinolinate => NAD (module M00912, partly present)
Step 1: L-Tryptophan <=> L-Formylkynurenine. L-Tryptophan + Oxygen <=> L-Formylkynurenine (R00678, EC 1.13.11.11). Catalysed by tryptophan 2,3-dioxygenase: vermilion (110993115).
Step 2: L-Formylkynurenine <=> L-Kynurenine. L-Formylkynurenine + H2O <=> Formate + L-Kynurenine (R01959, EC 3.5.1.9). Catalysed by arylformamidase: 110993756.
Step 3: L-Kynurenine <=> 3-Hydroxy-L-kynurenine. L-Kynurenine + Oxygen + NADPH + H+ <=> 3-Hydroxy-L-kynurenine + NADP+ + H2O (R01960, EC 1.14.13.9). Catalysed by kynurenine 3-monooxygenase: cn (110995656).
Step 4: 3-Hydroxy-L-kynurenine <=> 3-Hydroxyanthranilate. 3-Hydroxy-L-kynurenine + H2O <=> 3-Hydroxyanthranilate + L-Alanine (R02668, EC 3.7.1.3). Catalysed by kynureninase: Kynu (110998588).
Step 5: 3-Hydroxyanthranilate <=> 2-Amino-3-carboxymuconate semialdehyde. Reaction R02665. No gene is listed for this step.
Step 6: 2-Amino-3-carboxymuconate semialdehyde <=> Quinolinate. Quinolinate + H2O <=> 2-Amino-3-carboxymuconate semialdehyde (R04293). Non-enzymatic.
Step 7: Quinolinate <=> Nicotinate D-ribonucleotide. Reaction R03348. No gene is listed for this step.
Step 8: Nicotinate D-ribonucleotide <=> Deamino-NAD+. ATP + Nicotinate D-ribonucleotide <=> Diphosphate + Deamino-NAD+ (R03005, EC 2.7.7.1, 2.7.7.18). Catalysed by nicotinamide mononucleotide adenylyltransferase: Nmnat (110993274).
Step 9: Deamino-NAD+ <=> NAD+. ATP + Deamino-NAD+ + L-Glutamine + H2O <=> AMP + Diphosphate + NAD+ + L-Glutamate (R00257, EC 6.3.5.1). Catalysed by NAD+ synthase (glutamine-hydrolysing): Nadsyn (110993983).

## Catecholamine biosynthesis, tyrosine => dopamine => noradrenaline => adrenaline (module M00042, partly present)
Step 1: L-Tyrosine <=> 3,4-Dihydroxy-L-phenylalanine. L-Tyrosine + Oxygen <=> 3,4-Dihydroxy-L-phenylalanine + H2O (R00731, EC 1.14.18.1). Catalysed by tyrosinase: PPO1 (110997047). Alternatively: Tetrahydrobiopterin + L-Tyrosine + Oxygen <=> 3,4-Dihydroxy-L-phenylalanine + Dihydrobiopterin + H2O (R01815, EC 1.14.16.2). Catalysed by tyrosine 3-monooxygenase: ple (110997603).
Step 2: 3,4-Dihydroxy-L-phenylalanine <=> Dopamine. 3,4-Dihydroxy-L-phenylalanine <=> Dopamine + CO2 (R02080, EC 4.1.1.28). Catalysed by aromatic-L-amino-acid/L-tryptophan decarboxylase: 110999632, 111001764.
Step 3: Dopamine <=> L-Noradrenaline. Dopamine + 2 Ascorbate + Oxygen <=> L-Noradrenaline + 2 Monodehydroascorbate + H2O (R02535, EC 1.14.17.1). Catalysed by dopamine beta-monooxygenase: Tbh (110994553).
Step 4: L-Noradrenaline <=> L-Adrenaline. Reaction R02533. No gene is listed for this step.

## Lipoic acid biosynthesis, plants and bacteria, octanoyl-ACP => dihydrolipoyl-E2/H (module M00881, partly present)
Step 1: Octanoyl-[acp] <=> [Lipoyl-carrier protein E2]-N6-octanoyl-L-lysine. Octanoyl-[acp] + Lipoyl-carrier protein E2 <=> [Lipoyl-carrier protein E2]-N6-octanoyl-L-lysine + Acyl-carrier protein (R12427, EC 2.3.1.181). Catalysed by lipoyltransferase 1: Lipt1.
Step 2: [Lipoyl-carrier protein E2]-N6-octanoyl-L-lysine <=> Enzyme N6-(dihydrolipoyl)lysine. [Lipoyl-carrier protein E2]-N6-octanoyl-L-lysine + [Fe-S] cluster scaffold protein carrying a [4Fe-4S]2+ cluster + 2 S-Adenosyl-L-methionine + 2 Reduced [2Fe-2S] ferredoxin + 8 H+ <=> Enzyme N6-(dihydrolipoyl)lysine + [Fe-S] cluster scaffold protein + 2 Hydrogen sulfide + 4 Fe2+ + 2 L-Methionine + 2 5'-Deoxyadenosine + 2 Oxidized [2Fe-2S] ferredoxin (R12423, EC 2.8.1.8). Catalysed by lipoyl synthase: Las.
Step 3: From the substrate of step 1: Octanoyl-[acp] <=> [Glycine cleavage system H]-N6-octanoyl-L-lysine. Reaction R12428 (Lipt2), as in step 1 of module M00883.
Step 4: [Glycine cleavage system H]-N6-octanoyl-L-lysine <=> Dihydrolipoylprotein. Reaction R12424 (Las), as in step 2 of module M00883.

## Inositol phosphate metabolism, Ins(1,3,4,5)P4 => Ins(1,3,4)P3 => myo-inositol (module M00131, partly present)
Step 1: 1D-myo-Inositol 1,3,4,5-tetrakisphosphate <=> 1D-myo-Inositol 1,3,4-trisphosphate. 1D-myo-Inositol 1,3,4,5-tetrakisphosphate + H2O <=> 1D-myo-Inositol 1,3,4-trisphosphate + Orthophosphate (R03430, EC 3.1.3.56). Catalysed by inositol polyphosphate 5-phosphatase INPP5A: 5PtaseI (110994146); inositol polyphosphate 5-phosphatase INPP5J/K: 110998046.
Step 2: 1D-myo-Inositol 1,3,4-trisphosphate <=> D-myo-Inositol 3,4-bisphosphate. 1D-myo-Inositol 1,3,4-trisphosphate + H2O <=> D-myo-Inositol 3,4-bisphosphate + Orthophosphate (R03427, EC 3.1.3.57). Catalysed by inositol polyphosphate 1-phosphatase: Ipp (110996506).
Step 3: D-myo-Inositol 3,4-bisphosphate <=> 1D-myo-Inositol 3-phosphate. Reaction R04372. No gene is listed for this step.
Step 4: 1D-myo-Inositol 3-phosphate <=> myo-Inositol. 1D-myo-Inositol 3-phosphate + H2O <=> myo-Inositol + Orthophosphate (R01187, EC 3.1.3.25). Catalysed by myo-inositol-1(or 4)-monophosphatase: 110997624.

## Melatonin biosynthesis, animals, tryptophan => serotonin => melatonin (module M00037, partly present)
Step 1: L-Tryptophan <=> 5-Hydroxy-L-tryptophan. Tetrahydrobiopterin + L-Tryptophan + Oxygen <=> 5-Hydroxy-L-tryptophan + Dihydrobiopterin + H2O (R01814, EC 1.14.16.4). Catalysed by tryptophan 5-monooxygenase: Trhn (110999042).
Step 2: 5-Hydroxy-L-tryptophan <=> Serotonin. 5-Hydroxy-L-tryptophan <=> Serotonin + CO2 (R02701, EC 4.1.1.28). Catalysed by aromatic-L-amino-acid/L-tryptophan decarboxylase: 110999632, 111001764.
Step 3: Serotonin <=> N-Acetylserotonin. Acetyl-CoA + Serotonin <=> CoA + N-Acetylserotonin (R02911, EC 2.3.1.87). Catalysed by arylalkylamine N-acetyltransferase: 110992527, 111002558.
Step 4: N-Acetylserotonin <=> Melatonin. Reaction R03130. No gene is listed for this step.

## Dermatan sulfate degradation (module M00076, partly present)
Step 1: Dermatan sulfate <=> (GalNAc)2 (GlcA)1 (LIdoA)1 (S)3. Reaction R07820. No gene is listed for this step.
Step 2: (GalNAc)2 (GlcA)1 (LIdoA)1 (S)3 <=> (GalNAc)2 (GlcA)1 (LIdoA)1 (S)2. G13041 + H2O <=> G13042 + Sulfate (R07821, EC 3.1.6.13). Catalysed by iduronate 2-sulfatase: Ids.
Step 3: (GalNAc)2 (GlcA)1 (LIdoA)1 (S)2 <=> (GalNAc)2 (GlcA)1 (S)2. Reaction R07822. No gene is listed for this step.
Step 4: (GalNAc)2 (GlcA)1 (S)2 <=> (GalNAc)2 (GlcA)1 (S)1. G12336 + H2O <=> G13043 + Sulfate (R07823, EC 3.1.6.12). Catalysed by arylsulfatase B: 110996498, 110996500, 110998364, 123689095, 123689760.
Step 5: (GalNAc)2 (GlcA)1 (S)1 <=> DWA-2. G13043 + H2O <=> DWA-2 + N-Acetylgalactosamine (R07824, EC 3.2.1.35). Catalysed by hyaluronoglucosaminidase: 111001369.

## Keratan sulfate degradation (module M00079, partly present)
Step 1: Keratan sulfate <=> (Gal)2 (GlcNAc)2 (S)3. Reaction R07805. No gene is listed for this step.
Step 2: (Gal)2 (GlcNAc)2 (S)3 <=> (Gal)2 (GlcNAc)2 (S)2. Reaction R07806. No gene is listed for this step.
Step 3: (Gal)2 (GlcNAc)2 (S)2 <=> (Gal)1 (GlcNAc)2 (S)2. Reaction R07807. No gene is listed for this step.
Step 4: (Gal)1 (GlcNAc)2 (S)2 <=> (Gal)1 (GlcNAc)2 (S)1. G13073 + H2O <=> G13074 + Sulfate (R07808, EC 3.1.6.14). Catalysed by N-acetylglucosamine-6-sulfatase: 110993226.
Step 5: (Gal)1 (GlcNAc)2 (S)1 <=> (Gal)1 (GlcNAc)1 (S)1. G13074 + H2O <=> G01391 + N-Acetyl-D-glucosamine (R07809, EC 3.2.1.52). Catalysed by hexosaminidase: Hexo2 (110998068), 110998818, 110998819, 110998820, Hexo1 (111003656).
* Alternative to steps 4-5: (Gal)1 (GlcNAc)2 (S)2 <=> (Gal)1 (GlcNAc)1 (S)1. G13073 + H2O <=> G01391 + N-Acetyl-D-glucosamine 6-sulfate (R07810, EC 3.2.1.52). Catalysed by hexosaminidase: Hexo2, 110998818, 110998819, 110998820, Hexo1.

## Glycogen biosynthesis, glucose-1P => glycogen/starch (module M00854, partly present)
Step 1: D-Glucose 1-phosphate <=> UDP-glucose. Reaction R00289 (UGP), as in step 3 of module M00549.
Step 2: UDP-glucose <=> Amylose. UDP-glucose + Amylose <=> UDP + Amylose (R00292, EC 2.4.1.11). Catalysed by glycogen synthase: GlyS (110996075).
Step 3: From the substrate of step 1: D-Glucose 1-phosphate <=> ADP-glucose. Reaction R00948. No gene is listed for this step.
Step 4: ADP-glucose <=> Amylose. Reaction R02421. No gene is listed for this step.
Step 5: Amylose <=> Starch (R02110, EC 2.4.1.18). Catalysed by 1,4-alpha-glucan branching enzyme: AGBE (111001514).

## Glycosaminoglycan biosynthesis, chondroitin sulfate backbone (module M00058, partly present)
Step 1: (Gal)2 (GlcA)1 (Xyl)1 (Ser)1 <=> (Gal)2 (GalNAc)1 (GlcA)1 (Xyl)1 (Ser)1. Reaction R05929. No gene is listed for this step.
Step 2: (Gal)2 (GalNAc)1 (GlcA)1 (Xyl)1 (Ser)1 <=> (Gal)2 (GalNAc)1 (GlcA)2 (Xyl)1 (Ser)1. UDP-D-glucuronate + G00158 <=> UDP + G00159 (R05931, EC 2.4.1.226). Catalysed by chondroitin polymerizing factor: Chpf (110999175); chondroitin sulfate synthase: Chsy (111003509).
Step 3: (Gal)2 (GalNAc)1 (GlcA)2 (Xyl)1 (Ser)1 <=> (Gal)2 (GalNAc)2 (GlcA)2 (Xyl)1 (Ser)1. UDP-N-acetyl-D-galactosamine + G00159 <=> UDP + G00160 (R05932, EC 2.4.1.175). Catalysed by chondroitin polymerizing factor: Chpf; chondroitin sulfate synthase: Chsy.

## Phosphatidylethanolamine (PE) biosynthesis, PA => PS => PE (module M00093, partly present)
Step 1: Phosphatidate <=> CDP-diacylglycerol. CTP + Phosphatidate <=> Diphosphate + CDP-diacylglycerol (R01799, EC 2.7.7.41). Catalysed by phosphatidate cytidylyltransferase: Cds (110993515).
Step 2: CDP-diacylglycerol <=> Phosphatidylserine. Reaction R01800. No gene is listed for this step.
Step 3: Phosphatidylserine <=> Phosphatidylethanolamine. Phosphatidylserine <=> Phosphatidylethanolamine + CO2 (R02055, EC 4.1.1.65). Catalysed by phosphatidylserine decarboxylase: Pisd (110997801).

## Further reactions
* (25R)-3alpha,7alpha,12alpha-Trihydroxy-5beta-cholestan-26-oyl-CoA <=> (25S)-3alpha,7alpha,12alpha-Trihydroxy-5beta-cholestan-26-oyl-CoA (R08734, EC 5.1.99.4). Catalysed by alpha-methylacyl-CoA racemase: Amacr (111002342).
* (25R)-3alpha,7alpha-Dihydroxy-5beta-cholestanoyl-CoA <=> (25S)-3alpha,7alpha-Dihydroxy-5beta-cholestanoyl-CoA (R08739, EC 5.1.99.4). Catalysed by alpha-methylacyl-CoA racemase: Amacr.
* 24-Ethylidenelophenol <=> 4alpha-Carboxy-stigmasta-7,24(24(1))-dien-3beta-ol. 24-Ethylidenelophenol + 6 Ferrocytochrome b5 + 3 Oxygen + 6 H+ <=> 4alpha-Carboxy-stigmasta-7,24(24(1))-dien-3beta-ol + 6 Ferricytochrome b5 + 4 H2O (R12379, EC 1.14.18.11). Catalysed by plant 4alpha-monomethylsterol monooxygenase: 110998831.
* Isofucosterol <=> beta-Sitosterol. Isofucosterol + NADPH + H+ <=> beta-Sitosterol + NADP+ (R07488, EC 1.3.1.-). Catalysed by Delta24-sterol reductase: 110995529, 110995549.
* 24-Methylenelophenol <=> 3beta-Hydroxyergosta-7,24(24(1))-dien-4alpha-carboxylate. 24-Methylenelophenol + 6 Ferrocytochrome b5 + 3 Oxygen + 6 H+ <=> 3beta-Hydroxyergosta-7,24(24(1))-dien-4alpha-carboxylate + 6 Ferricytochrome b5 + 4 H2O (R12378, EC 1.14.18.11). Catalysed by plant 4alpha-monomethylsterol monooxygenase: 110998831.
* 24-Methylenecholesterol <=> Campesterol. 24-Methylenecholesterol + NADPH + H+ <=> Campesterol + NADP+ (R07493, EC 1.3.1.-). Catalysed by Delta24-sterol reductase: 110995529, 110995549.
* 4,4-Dimethyl-5alpha-cholesta-8,14,24-trien-3beta-ol <=> 14-Demethyllanosterol. 14-Demethyllanosterol + NADP+ <=> 4,4-Dimethyl-5alpha-cholesta-8,14,24-trien-3beta-ol + NADPH + H+ (R05639, EC 1.3.1.70). Catalysed by Delta14-sterol reductase (lamin-B receptor): LBR (110992619).
* Zymosterol <=> 5alpha-Cholest-8-en-3beta-ol. Zymosterol + NADPH + H+ <=> 5alpha-Cholest-8-en-3beta-ol + NADP+ (R07498, EC 1.3.1.72). Catalysed by Delta24-sterol reductase: 110995529, 110995549.
* OPC8-CoA <=> trans-2-Enoyl-OPC8-CoA. OPC8-CoA + FAD <=> trans-2-Enoyl-OPC8-CoA + FADH2 (R07888, EC 1.3.3.6). Catalysed by acyl-CoA oxidase: 110997393, Acox3, 111000787, 111000825, 111000831, 111000832.
* OPC6-CoA <=> trans-2-Enoyl-OPC6-CoA. OPC6-CoA + FAD <=> trans-2-Enoyl-OPC6-CoA + FADH2 (R07892, EC 1.3.3.6). Catalysed by acyl-CoA oxidase: 110997393, Acox3, 111000787, 111000825, 111000831, 111000832.
* OPC4-CoA <=> trans-2-Enoyl-OPC4-CoA. OPC4-CoA + FAD <=> trans-2-Enoyl-OPC4-CoA + FADH2 (R07896, EC 1.3.3.6). Catalysed by acyl-CoA oxidase: 110997393, Acox3, 111000787, 111000825, 111000831, 111000832.
* 4-Coumarate <=> p-Coumaroyl-CoA. ATP + 4-Coumarate + CoA <=> AMP + Diphosphate + p-Coumaroyl-CoA (R01616, EC 6.2.1.12). Catalysed by 4-coumarate--CoA ligase: 110996221.
* Pyruvate <=> Oxaloacetate. ATP + Pyruvate + HCO3- <=> ADP + Orthophosphate + Oxaloacetate (R00344, EC 6.4.1.1). Catalysed by pyruvate carboxylase: PCB (110992956).
* Citrate <=> Acetyl-CoA. ATP + Citrate + CoA <=> ADP + Orthophosphate + Acetyl-CoA + Oxaloacetate (R00352, EC 2.3.3.8). Catalysed by ATP citrate (pro-S)-lyase: ATPCL (111001964).
* 2-Oxoglutarate <=> L-Glutamate. L-Glutamate + NADP+ + H2O <=> 2-Oxoglutarate + Ammonia + NADPH + H+ (R00248, EC 1.4.1.3). Catalysed by glutamate dehydrogenase (NAD(P)+): 110994159, Gdh (110995262).
* D-Erythrose 4-phosphate + Glycerone phosphate <=> Sedoheptulose 1,7-bisphosphate. Sedoheptulose 1,7-bisphosphate <=> Glycerone phosphate + D-Erythrose 4-phosphate (R01829, EC 4.1.2.13). Catalysed by fructose-bisphosphate aldolase, class I: Ald1, 111004324.
* 3-Methyl-2-oxobutanoic acid <=> L-Valine. L-Valine + 2-Oxoglutarate <=> 3-Methyl-2-oxobutanoic acid + L-Glutamate (R01214, EC 2.6.1.42). Catalysed by branched-chain amino acid aminotransferase: Bcat.
* (S)-3-Methyl-2-oxopentanoic acid <=> L-Isoleucine. L-Isoleucine + 2-Oxoglutarate <=> (S)-3-Methyl-2-oxopentanoic acid + L-Glutamate (R02199, EC 2.6.1.42). Catalysed by branched-chain amino acid aminotransferase: Bcat.
* Dolichyl phosphate D-mannose + [Protein]-L-serine <=> (Man)1 (Ser/Thr)1. Dolichyl phosphate D-mannose + [Protein]-L-serine <=> Dolichyl phosphate + G13027 (R07620, EC 2.4.1.109). Catalysed by dolichyl-phosphate-mannose-protein mannosyltransferase: twisted (110992013), rt (111002778).
* (GalNAc)1 (GlcNAc)1 (Man)1 (Rib-ol)1 (P)2 (Ser/Thr)1 <=> (GalNAc)1 (GlcNAc)1 (Man)1 (Rib-ol)2 (P)3 (Ser/Thr)1. G13093 + CDP-ribitol <=> G13094 + CMP (R12295, EC 2.7.8.-). Catalysed by fukutin-related protein: 110991978.
* (GalNAc)1 (GlcNAc)1 (Man)1 (Rib-ol)2 (Xyl)1 (P)3 (Ser/Thr)1 <=> (GalNAc)1 (GlcA)1 (GlcNAc)1 (Man)1 (Rib-ol)2 (Xyl)1 (P)3 (Ser/Thr)1. G13095 + UDP-D-glucuronate <=> G13096 + UDP (R12296, EC 2.4.1.-). Catalysed by beta-1,4-glucuronyltransferase 1: 111001450.
* (GalNAc)1 (GlcA)1 (GlcNAc)1 (Man)1 (Rib-ol)2 (Xyl)1 (P)3 (Ser/Thr)1 <=> (GalNAc)1 (GlcA)1 (GlcNAc)1 (Man)1 (Rib-ol)2 (Xyl)2 (P)3 (Ser/Thr)1. G13096 + UDP-D-xylose <=> G13097 + UDP (R12297, EC 2.4.2.-). Catalysed by glycosyltransferase-like protein LARGE: 110996713.
* (GalNAc)1 (GlcA)1 (GlcNAc)1 (Man)1 (Rib-ol)2 (Xyl)2 (P)3 (Ser/Thr)1 <=> (GalNAc)1 (GlcA)2 (GlcNAc)1 (Man)1 (Rib-ol)2 (Xyl)2 (P)3 (Ser/Thr)1. G13097 + UDP-D-glucuronate <=> G13098 + UDP (R12298, EC 2.4.1.-). Catalysed by glycosyltransferase-like protein LARGE: 110996713.
* D-Glycerate <=> 2-Phospho-D-glycerate. D-Glycerate + ATP <=> 2-Phospho-D-glycerate + ADP (R08572, EC 2.7.1.165). Catalysed by glycerate 2-kinase: 110998693.
* L-Glutamate <=> L-Glutamyl-tRNA(Glu). tRNA(Glu) + L-Glutamate + ATP <=> L-Glutamyl-tRNA(Glu) + Diphosphate + AMP (R05578, EC 6.1.1.17). Catalysed by glutamyl-tRNA synthetase: GluRS-m (110993483); bifunctional glutamyl/prolyl-tRNA synthetase: GluProRS (110992010).
* Malonyl-[acp] methyl ester <=> 3-Ketoglutaryl-[acp] methyl ester. Malonyl-[acp] methyl ester + Malonyl-[acyl-carrier protein] <=> 3-Ketoglutaryl-[acp] methyl ester + CO2 + Acyl-carrier protein (R10115, EC 2.3.1.179). Catalysed by 3-oxoacyl-[acyl-carrier-protein] synthase II: 110996866.
* Glutaryl-[acp] methyl ester <=> 3-Ketopimeloyl-[acp] methyl ester. Glutaryl-[acp] methyl ester + Malonyl-[acyl-carrier protein] <=> 3-Ketopimeloyl-[acp] methyl ester + CO2 + Acyl-carrier protein (R10119, EC 2.3.1.179). Catalysed by 3-oxoacyl-[acyl-carrier-protein] synthase II: 110996866.
* Uridine <=> alpha-D-Ribose 1-phosphate. Uridine + Orthophosphate <=> Uracil + alpha-D-Ribose 1-phosphate (R01876, EC 2.4.2.3). Catalysed by uridine phosphorylase: 110998462, 111001932.
* Riboflavin <=> FMN. ATP + Riboflavin <=> ADP + FMN (R00549, EC 2.7.1.26). Catalysed by riboflavin kinase: Rfk (111004386).
* FMN <=> FAD. ATP + FMN <=> Diphosphate + FAD (R00161, EC 2.7.7.2). Catalysed by FAD synthetase: 111000573.
* 5-Methoxy-2-methyl-3-(all-trans-polyprenyl)benzene-1,4-diol <=> 3-Demethylubiquinol. 5-Methoxy-2-methyl-3-(all-trans-polyprenyl)benzene-1,4-diol + Reduced acceptor + Oxygen <=> 3-Demethylubiquinol + Acceptor + H2O (R12067, EC 1.14.99.60). Catalysed by 3-demethoxyubiquinol 3-hydroxylase: Coq7.
* L-Cystathionine <=> L-Homocysteine. L-Cystathionine + H2O <=> L-Homocysteine + Ammonia + Pyruvate (R01286, EC 4.4.1.13). Catalysed by kynurenine---oxoglutarate transaminase / cysteine-S-conjugate beta-lyase / glutamine---phenylpyruvate transaminase: Kyat (110999630).
* (GlcNAc)3 (Man)5 (Asn)1 <=> (GlcNAc)3 (Man)3 (Asn)1. G00013 + 2 H2O <=> G00014 + 2 alpha-D-Mannose (R05984, EC 3.2.1.114). Catalysed by alpha-mannosidase II: alpha-Man-IIa (110993078).
* (GlcNAc)3 (Man)3 (Asn)1 <=> (GlcNAc)4 (Man)3 (Asn)1. UDP-N-acetyl-D-glucosamine + G00014 <=> UDP + G00015 (R05985, EC 2.4.1.143). Catalysed by alpha-1,6-mannosyl-glycoprotein beta-1,2-N-acetylglucosaminyltransferase: Mgat2 (111002058).
* (GlcNAc)4 (Man)3 (Asn)1 <=> (GlcNAc)5 (Man)3 (Asn)1. UDP-N-acetyl-D-glucosamine + G00015 <=> UDP + G00020 (R05987, EC 2.4.1.145). Catalysed by alpha-1,3-mannosylglycoprotein beta-1,4-N-acetylglucosaminyltransferase A/B: Mgat4a (111003402).
* (GlcNAc)4 (Man)3 (Asn)1 <=> Core fucose. GDP-L-fucose + G00015 <=> GDP + Core fucose (R05988, EC 2.4.1.68). Catalysed by glycoprotein 6-alpha-L-fucosyltransferase: FucT6 (110991721).
* 5-Carboxy-2-pentenoyl-CoA <=> (3S)-3-Hydroxyadipyl-CoA. 5-Carboxy-2-pentenoyl-CoA + H2O <=> (3S)-3-Hydroxyadipyl-CoA (R06942, EC 4.2.1.17). Catalysed by enoyl-CoA hydratase: Echs1; enoyl-CoA hydratase / long-chain 3-hydroxyacyl-CoA dehydrogenase: Mtpalpha.
* (3S)-3-Hydroxyadipyl-CoA <=> 3-Oxoadipyl-CoA. (3S)-3-Hydroxyadipyl-CoA + NAD+ <=> 3-Oxoadipyl-CoA + NADH + H+ (R06941, EC 1.1.1.35). Catalysed by 3-hydroxyacyl-CoA dehydrogenase: 110999114, 110999115.
* D-Fructose 6-phosphate <=> D-Mannose 6-phosphate. D-Mannose 6-phosphate <=> D-Fructose 6-phosphate (R00772, EC 5.3.1.8). Catalysed by mannose-6-phosphate isomerase: Mpi (110992152).
* Oxaloacetate <=> L-Aspartate. L-Aspartate + 2-Oxoglutarate <=> Oxaloacetate + L-Glutamate (R00355, EC 2.6.1.1). Catalysed by aspartate aminotransferase, cytoplasmic: Got1; aspartate aminotransferase, mitochondrial: Got2.
* Pyruvate <=> L-Alanine. L-Alanine + 2-Oxoglutarate <=> Pyruvate + L-Glutamate (R00258, EC 2.6.1.2). Catalysed by alanine transaminase: 111003492.
* 7,8-Dihydroneopterin 3'-triphosphate <=> 6-Carboxy-5,6,7,8-tetrahydropterin. 7,8-Dihydroneopterin 3'-triphosphate + H2O <=> 6-Carboxy-5,6,7,8-tetrahydropterin + Acetaldehyde + Triphosphate (R09959, EC 4.1.2.50). Catalysed by 6-pyruvoyltetrahydropterin/6-carboxytetrahydropterin synthase: purple.
* Acetate <=> Acetyl-CoA. ATP + Acetate + CoA <=> AMP + Diphosphate + Acetyl-CoA (R00235, EC 6.2.1.1). Catalysed by acetyl-CoA synthetase: AcCoAS (110999958).
* L-Gulonate <=> L-Gulono-1,4-lactone. L-Gulono-1,4-lactone + H2O <=> L-Gulonate (R02933, EC 3.1.1.17). Catalysed by gluconolactonase: 110997318, 110997342, 123689749.
* 2-Oxo-3-hydroxy-4-phosphobutanoate <=> O-Phospho-4-hydroxy-L-threonine. O-Phospho-4-hydroxy-L-threonine + 2-Oxoglutarate <=> 2-Oxo-3-hydroxy-4-phosphobutanoate + L-Glutamate (R05085, EC 2.6.1.52). Catalysed by phosphoserine aminotransferase: Psat1.
* Pyridoxine phosphate <=> Pyridoxal phosphate. Pyridoxine phosphate + Oxygen <=> Hydrogen peroxide + Pyridoxal phosphate (R00278, EC 1.4.3.5). Catalysed by pyridoxamine 5'-phosphate oxidase: Pnpo (110998025).
* Thiamin monophosphate <=> Thiamine. Thiamin monophosphate + H2O <=> Thiamine + Orthophosphate (R02135, EC 3.1.3.1, 3.1.3.2). Catalysed by alkaline phosphatase: 110991641, 110991661, 110993901, 110993903, 110998382, 110999910, 111004122, 111004135, 123690639; low molecular weight phosphotyrosine protein phosphatase: 111003833.
* Thiamine <=> Thiamin diphosphate. ATP + Thiamine <=> AMP + Thiamin diphosphate (R00619, EC 2.7.6.2). Catalysed by thiamine pyrophosphokinase: 110995617.
* L-Tryptophan <=> Tryptamine. L-Tryptophan <=> Tryptamine + CO2 (R00685, EC 4.1.1.105, 4.1.1.28). Catalysed by aromatic-L-amino-acid/L-tryptophan decarboxylase: 110999632, 111001764.
* [Protein]-L-serine + UDP-N-acetyl-D-galactosamine <=> Tn antigen. UDP-N-acetyl-D-galactosamine + [Protein]-L-serine <=> UDP + Tn antigen (R05907, EC 2.4.1.41). Catalysed by polypeptide N-acetylgalactosaminyltransferase: 110993428, 110996277, Pgant5 (110998180), 110998341, 110999216, Pgant9 (110999218), Pgant7 (110999240), 111000100, 111000328, 123690431, 123690456.
* Tn antigen <=> Thomsen-Friedenreich antigen. UDP-D-galactose + Tn antigen <=> UDP + Thomsen-Friedenreich antigen (R05908, EC 2.4.1.122). Catalysed by glycoprotein-N-acetylgalactosamine 3-beta-galactosyltransferase: C1GalTA (110993263).
* L-Threonine <=> 2-Oxobutanoate. L-Threonine <=> 2-Oxobutanoate + Ammonia (R00996, EC 4.3.1.19). Catalysed by threonine dehydratase: 110994277, 110994286, 110994290, 110994296, 110994304.
* L-Cystathionine <=> L-Cysteine. L-Cystathionine + H2O <=> L-Cysteine + Ammonia + 2-Oxobutanoate (R01001, EC 4.4.1.1). Catalysed by cystathionine gamma-lyase: Cth (111003837).
* N-Acetyl-D-mannosamine 6-phosphate <=> N-Acetylneuraminate 9-phosphate. N-Acetylneuraminate 9-phosphate + Orthophosphate <=> N-Acetyl-D-mannosamine 6-phosphate + Phosphoenolpyruvate + H2O (R04435, EC 2.5.1.56, 2.5.1.57). Catalysed by sialic acid synthase: NANS (110994857).
* L-Tyrosine <=> Tyramine. L-Tyrosine <=> Tyramine + CO2 (R00736, EC 4.1.1.28). Catalysed by aromatic-L-amino-acid/L-tryptophan decarboxylase: 110999632, 111001764.
* Ammonia <=> L-Glutamine. ATP + L-Glutamate + Ammonia <=> ADP + Orthophosphate + L-Glutamine (R00253, EC 6.3.1.2). Catalysed by glutamine synthetase: 110994676, 110995749, 110997557, 110997914, 110997915, 123689097.
* (2R)-3-Sulfolactate <=> 3-Sulfopyruvate. (2R)-3-Sulfolactate + NAD+ <=> 3-Sulfopyruvate + NADH + H+ (R07136, EC 1.1.1.37). Catalysed by malate dehydrogenase: 110995305, Mdh1; malate dehydrogenase: 110993992, 110994093, Mdh2, 110998045, 110998556, 111001442.
* N-Acetylornithine <=> L-Ornithine. N-Acetylornithine + H2O <=> Acetate + L-Ornithine (R00669, EC 3.5.1.14). Catalysed by aminoacylase: 110993247, 110994002, 110999680.
* L-Aspartate <=> beta-Alanine. L-Aspartate <=> beta-Alanine + CO2 (R00489, EC 4.1.1.11, 4.1.1.15). Catalysed by glutamate decarboxylase: Gad1; sulfinoalanine decarboxylase / aspartate 1-decarboxylase: 110993033, black (111003032).
* Acetoacetate <=> (R)-3-Hydroxybutanoate. (R)-3-Hydroxybutanoate + NAD+ <=> Acetoacetate + NADH + H+ (R01361, EC 1.1.1.30). Catalysed by 3-hydroxybutyrate dehydrogenase: 110996933, 110998001, sro (110999033).
* L-Serine <=> Pyruvate. L-Serine <=> Pyruvate + Ammonia (R00220, EC 4.3.1.19). Catalysed by threonine dehydratase: 110994277, 110994286, 110994290, 110994296, 110994304.
* Spermine <=> 3-Aminopropanal. Spermine + Oxygen + H2O <=> Spermidine + 3-Aminopropanal + Hydrogen peroxide (R09076, EC 1.5.3.16). Catalysed by spermine oxidase: 110993598, 110998286.
* 3-Aminopropanal <=> beta-Alanine. 3-Aminopropanal + NAD+ + H2O <=> beta-Alanine + NADH + H+ (R00904, EC 1.2.1.3, 1.2.1.5). Catalysed by aldehyde dehydrogenase (NAD+): 110992247, 110997655, 111000584, 111003208, 111003209; aldehyde dehydrogenase (NAD(P)+): Aldh-III (111002674); aldehyde dehydrogenase family 7 member A1: Aldh7A1.
* N-Acetyl-alpha-D-galactosamine 1-phosphate <=> UDP-N-acetyl-D-galactosamine. UTP + N-Acetyl-alpha-D-galactosamine 1-phosphate <=> Diphosphate + UDP-N-acetyl-D-galactosamine (R10183, EC 2.7.7.83). Catalysed by UDP-N-acetylglucosamine/UDP-N-acetylgalactosamine diphosphorylase: mmy.
* Androstenedione <=> Testosterone. Testosterone + NAD+ <=> Androstenedione + NADH + H+ (R01836, EC 1.1.1.239). Catalysed by 17beta-estradiol 17-dehydrogenase / 3alpha(17beta)-hydroxysteroid dehydrogenase (NAD+) / 3-oxoacyl-[acyl-carrier protein] reductase alpha subunit: 110999152.
* Testosterone <=> Dihydrotestosterone. Dihydrotestosterone + NADP+ <=> Testosterone + NADPH + H+ (R02497, EC 1.3.1.22). Catalysed by 3-oxo-5-alpha-steroid 4-dehydrogenase 3 / polyprenol reductase: 110999351.
* (S)-Malate <=> Pyruvate + CO2. (S)-Malate + NADP+ <=> Pyruvate + CO2 + NADPH + H+ (R00216, EC 1.1.1.40). Catalysed by malate dehydrogenase (oxaloacetate-decarboxylating)(NADP+): 110998543, 111001154, Men-b (111001171).
* Sulfate <=> Adenylyl sulfate. ATP + Sulfate <=> Diphosphate + Adenylyl sulfate (R00529, EC 2.7.7.4). Catalysed by 3'-phosphoadenosine 5'-phosphosulfate synthase: Papss (110997477).
* Adenylyl sulfate <=> 3'-Phosphoadenylyl sulfate. ATP + Adenylyl sulfate <=> ADP + 3'-Phosphoadenylyl sulfate (R00509, EC 2.7.1.25). Catalysed by 3'-phosphoadenosine 5'-phosphosulfate synthase: Papss.
* 2,5-Dioxopentanoate <=> 2-Oxoglutarate. 2,5-Dioxopentanoate + NADP+ + H2O <=> 2-Oxoglutarate + NADPH + H+ (R00264, EC 1.2.1.3). Catalysed by aldehyde dehydrogenase (NAD+): 110992247, 110997655, 111000584, 111003208, 111003209.
